A KEGG organism pathway
Organism: Streptomyces chromofuscus (Prokaryotes > Bacteria > Actinomycetota > Streptomyces)
The steps and any description are KEGG's general ones. This genome's genes are matched to them by orthology.
Only part of this genome's gene assignments is listed here. (part 2 of 2)

Reaction sequence 14 (genes listed for only part of it):
Step 8: Coproporphyrinogen III => Protoporphyrinogen IX. Reaction R03220 or R06895.
Step 9: Protoporphyrinogen IX => Protoporphyrin. Protoporphyrinogen IX + 3 Oxygen <=> Protoporphyrin + 3 Hydrogen peroxide (R03222, EC 1.3.3.4). Catalysed by protoporphyrinogen/coproporphyrinogen III oxidase: hemG.
Step 10: Protoporphyrin => Heme. Protoporphyrin + Fe2+ <=> Heme + 2 H+ (R00310, EC 4.98.1.1). Catalysed by protoporphyrin/coproporphyrin ferrochelatase: IPT68_27750.

Reaction sequence 15 (genes listed for only part of it):
Step 1: GTP => 2,5-Diamino-6-(5-phospho-D-ribosylamino)pyrimidin-4(3H)-one. GTP + 4 H2O <=> Formate + 2,5-Diamino-6-(5-phospho-D-ribosylamino)pyrimidin-4(3H)-one + 2 Orthophosphate (R00425, EC 3.5.4.25). Catalysed by GTP cyclohydrolase II: IPT68_17420, ribA (IPT68_31090); 3,4-dihydroxy 2-butanone 4-phosphate synthase / GTP cyclohydrolase II: IPT68_06295.
Step 2: 2,5-Diamino-6-(5-phospho-D-ribosylamino)pyrimidin-4(3H)-one => 5-Amino-6-(5'-phosphoribosylamino)uracil. Reaction R03459.
Step 3: 5-Amino-6-(5'-phosphoribosylamino)uracil => 5-Amino-6-(5'-phospho-D-ribitylamino)uracil. Reaction R03458.
Step 4: 5-Amino-6-(5'-phospho-D-ribitylamino)uracil => 5-Amino-6-(1-D-ribitylamino)uracil. Reaction R07280.
Step 5: New starting compound: D-Ribulose 5-phosphate => L-3,4-Dihydroxybutan-2-one 4-phosphate. D-Ribulose 5-phosphate <=> L-3,4-Dihydroxybutan-2-one 4-phosphate + Formate (R07281, EC 4.1.99.12). Catalysed by 3,4-dihydroxy 2-butanone 4-phosphate synthase / GTP cyclohydrolase II: IPT68_06295.
Step 6: 5-Amino-6-(1-D-ribitylamino)uracil + L-3,4-Dihydroxybutan-2-one 4-phosphate => 6,7-Dimethyl-8-(D-ribityl)lumazine. 5-Amino-6-(1-D-ribitylamino)uracil + L-3,4-Dihydroxybutan-2-one 4-phosphate <=> 6,7-Dimethyl-8-(D-ribityl)lumazine + 2 H2O + Orthophosphate (R04457, EC 2.5.1.78). Catalysed by 6,7-dimethyl-8-ribityllumazine synthase: IPT68_06290.
Step 7: 6,7-Dimethyl-8-(D-ribityl)lumazine => Riboflavin. 2 6,7-Dimethyl-8-(D-ribityl)lumazine <=> Riboflavin + 5-Amino-6-(1-D-ribitylamino)uracil (R00066, EC 2.5.1.9). Catalysed by riboflavin synthase: IPT68_06305.
Step 8: Riboflavin => FMN. ATP + Riboflavin <=> ADP + FMN (R00549, EC 2.7.1.26). Catalysed by riboflavin kinase / FMN adenylyltransferase: IPT68_01735, IPT68_27105.
Step 9: FMN => FAD. ATP + FMN <=> Diphosphate + FAD (R00161, EC 2.7.7.2). Catalysed by riboflavin kinase / FMN adenylyltransferase: IPT68_01735, IPT68_27105.

Reaction sequence 16:
Step 1: L-Glutamine => Carbamoyl phosphate. 2 ATP + L-Glutamine + HCO3- + H2O <=> 2 ADP + Orthophosphate + L-Glutamate + Carbamoyl phosphate (R00575, EC 6.3.5.5). Catalysed by carbamoyl-phosphate synthase large subunit: carB (IPT68_06450); carbamoyl-phosphate synthase small subunit: carA (IPT68_06455).
Step 2: Carbamoyl phosphate => N-Carbamoyl-L-aspartate. Carbamoyl phosphate + L-Aspartate <=> Orthophosphate + N-Carbamoyl-L-aspartate (R01397, EC 2.1.3.2). Catalysed by aspartate carbamoyltransferase catalytic subunit: IPT68_06470.
Step 3: N-Carbamoyl-L-aspartate => (S)-Dihydroorotate. (S)-Dihydroorotate + H2O <=> N-Carbamoyl-L-aspartate (R01993, EC 3.5.2.3). Catalysed by dihydroorotase: IPT68_06465.
Step 4: (S)-Dihydroorotate => Orotate. (S)-Dihydroorotate + Quinone <=> Orotate + Hydroquinone (R01868, EC 1.3.5.2). Catalysed by dihydroorotate dehydrogenase: IPT68_06445.
Step 5: Orotate + 5-Phospho-alpha-D-ribose 1-diphosphate => Orotidine 5'-phosphate. Orotidine 5'-phosphate + Diphosphate <=> Orotate + 5-Phospho-alpha-D-ribose 1-diphosphate (R01870, EC 2.4.2.10). Catalysed by orotate phosphoribosyltransferase: IPT68_19520.
Step 6: Orotidine 5'-phosphate => UMP. Orotidine 5'-phosphate <=> UMP + CO2 (R00965, EC 4.1.1.23). Catalysed by orotidine-5'-phosphate decarboxylase: pyrF (IPT68_06440).

Reaction sequence 17 (genes listed for only part of it):
Step 1: Sulfur-carrier protein => Adenylyl-[sulfur-carrier protein]. Reaction R07459.
Step 2: Adenylyl-[sulfur-carrier protein] => Thiocarboxy-[sulfur-carrier protein]. Reaction R07461.
Step 3: New starting compound: Glycine => Iminoglycine. Glycine + Oxygen <=> Iminoglycine + Hydrogen peroxide (R07463, EC 1.4.3.19). Catalysed by glycine oxidase: thiO (IPT68_09895).
Step 4: 1-Deoxy-D-xylulose 5-phosphate + Iminoglycine + Thiocarboxy-[sulfur-carrier protein] => 2-[(2R,5Z)-2-Carboxy-4-methylthiazol-5(2H)-ylidene]ethyl phosphate. 1-Deoxy-D-xylulose 5-phosphate + Iminoglycine + Thiocarboxy-[sulfur-carrier protein] <=> 2-[(2R,5Z)-2-Carboxy-4-methylthiazol-5(2H)-ylidene]ethyl phosphate + Sulfur-carrier protein + 2 H2O (R10247, EC 2.8.1.10). Catalysed by thiazole synthase: IPT68_09905.
Step 5: 2-[(2R,5Z)-2-Carboxy-4-methylthiazol-5(2H)-ylidene]ethyl phosphate => 2-(2-Carboxy-4-methylthiazol-5-yl)ethyl phosphate. Reaction R09977.
Step 6: New starting compound: Aminoimidazole ribotide => 4-Amino-2-methyl-5-(phosphooxymethyl)pyrimidine. Aminoimidazole ribotide + S-Adenosyl-L-methionine <=> 4-Amino-2-methyl-5-(phosphooxymethyl)pyrimidine + 5'-Deoxyadenosine + L-Methionine + Formate + CO (R03472, EC 4.1.99.17). Catalysed by phosphomethylpyrimidine synthase: thiC (IPT68_18155).
Step 7: 4-Amino-2-methyl-5-(phosphooxymethyl)pyrimidine => 4-Amino-5-hydroxymethyl-2-methylpyrimidine diphosphate. ATP + 4-Amino-2-methyl-5-(phosphooxymethyl)pyrimidine <=> ADP + 4-Amino-5-hydroxymethyl-2-methylpyrimidine diphosphate (R04509, EC 2.7.4.7). Catalysed by hydroxymethylpyrimidine/phosphomethylpyrimidine kinase: thiD (IPT68_26455).
Step 8: 4-Amino-5-hydroxymethyl-2-methylpyrimidine diphosphate + 2-(2-Carboxy-4-methylthiazol-5-yl)ethyl phosphate => Thiamin monophosphate. 4-Amino-5-hydroxymethyl-2-methylpyrimidine diphosphate + 2-(2-Carboxy-4-methylthiazol-5-yl)ethyl phosphate <=> Thiamin monophosphate + Diphosphate + CO2 (R10712, EC 2.5.1.3). Catalysed by thiamine-phosphate pyrophosphorylase: IPT68_09875.
Step 9: Thiamin monophosphate => Thiamin diphosphate. ATP + Thiamin monophosphate <=> ADP + Thiamin diphosphate (R00617, EC 2.7.4.16). Catalysed by thiamine-monophosphate kinase: IPT68_26450.

Reaction sequence 18 (genes listed for only part of it):
Step 1: L-Tryptophan => L-Formylkynurenine. L-Tryptophan + Oxygen <=> L-Formylkynurenine (R00678, EC 1.13.11.11). Catalysed by tryptophan 2,3-dioxygenase: IPT68_19540.
Step 2: L-Formylkynurenine => L-Kynurenine. Reaction R01959.
Step 3: L-Kynurenine => 3-Hydroxy-L-kynurenine. Reaction R01960.
Step 4: 3-Hydroxy-L-kynurenine => 3-Hydroxyanthranilate. 3-Hydroxy-L-kynurenine + H2O <=> 3-Hydroxyanthranilate + L-Alanine (R02668, EC 3.7.1.3). Catalysed by kynureninase: kynU (IPT68_19545).
Step 5: 3-Hydroxyanthranilate => 2-Amino-3-carboxymuconate semialdehyde. Reaction R02665.
Step 6: 2-Amino-3-carboxymuconate semialdehyde => Quinolinate. Quinolinate + H2O <=> 2-Amino-3-carboxymuconate semialdehyde (R04293). Non-enzymatic.
Step 7: Quinolinate => Nicotinate D-ribonucleotide. Reaction R03348 (IPT68_20380), as in step 3 of reaction sequence 6.
Step 8: Nicotinate D-ribonucleotide => Deamino-NAD+. Reaction R03005 (IPT68_12385), as in step 4 of reaction sequence 6.
Step 9: Deamino-NAD+ => NAD+. Reaction R00257 (IPT68_10645), as in step 5 of reaction sequence 6.

Reaction sequence 19 (genes listed for only part of it):
Step 1: GTP => (8S)-3',8-Cyclo-7,8-dihydroguanosine 5'-triphosphate. GTP + S-Adenosyl-L-methionine + Reduced acceptor <=> (8S)-3',8-Cyclo-7,8-dihydroguanosine 5'-triphosphate + 5'-Deoxyadenosine + L-Methionine + Acceptor (R09394, EC 4.1.99.22). Catalysed by GTP 3',8-cyclase: moaA (IPT68_08375).
Step 2: (8S)-3',8-Cyclo-7,8-dihydroguanosine 5'-triphosphate => Precursor Z. (8S)-3',8-Cyclo-7,8-dihydroguanosine 5'-triphosphate + H2O <=> Precursor Z + Diphosphate (R11372, EC 4.6.1.17). Catalysed by cyclic pyranopterin monophosphate synthase: moaC (IPT68_15655).
Step 3: Precursor Z => Molybdopterin. Precursor Z + 2 Thiocarboxy-[sulfur-carrier protein] <=> Molybdopterin + 2 Sulfur-carrier protein (R09395, EC 2.8.1.12). Catalysed by molybdopterin synthase catalytic subunit: IPT68_23960.
Step 4: Molybdopterin => Adenylated molybdopterin. Reaction R09726.
Step 5: Adenylated molybdopterin => Molybdoenzyme molybdenum cofactor. Adenylated molybdopterin + Molybdate <=> Molybdoenzyme molybdenum cofactor + AMP + H2O (R09735, EC 2.10.1.1). Catalysed by molybdopterin molybdotransferase: IPT68_15660, IPT68_18730.

Reaction sequence 20 (genes listed for only part of it):
Step 1: Tetrahydrofolate => 5,10-Methylenetetrahydrofolate. 5,10-Methylenetetrahydrofolate + Glycine + H2O <=> Tetrahydrofolate + L-Serine (R00945, EC 2.1.2.1). Catalysed by glycine hydroxymethyltransferase: IPT68_22145, IPT68_25435, IPT68_25940.
Step 2: 5,10-Methylenetetrahydrofolate <=> 5,10-Methenyltetrahydrofolate. 5,10-Methylenetetrahydrofolate + NADP+ <=> 5,10-Methenyltetrahydrofolate + NADPH (R01220, EC 1.5.1.5). Catalysed by methylenetetrahydrofolate dehydrogenase (NADP+) / methenyltetrahydrofolate cyclohydrolase: IPT68_22070, IPT68_33290.
Step 3: 5,10-Methenyltetrahydrofolate <=> 10-Formyltetrahydrofolate. 5,10-Methenyltetrahydrofolate + H2O <=> 10-Formyltetrahydrofolate + H+ (R01655, EC 3.5.4.9). Catalysed by methylenetetrahydrofolate dehydrogenase (NADP+) / methenyltetrahydrofolate cyclohydrolase: IPT68_22070, IPT68_33290.
Step 4: 10-Formyltetrahydrofolate => Tetrahydrofolate. Reaction R00943.

Further reactions:
* Malonyl-[acp] methyl ester => 3-Ketoglutaryl-[acp] methyl ester. Malonyl-[acp] methyl ester + Malonyl-[acyl-carrier protein] <=> 3-Ketoglutaryl-[acp] methyl ester + CO2 + Acyl-carrier protein (R10115, EC 2.3.1.179). Catalysed by 3-oxoacyl-[acyl-carrier-protein] synthase II: fabF (IPT68_11450).
* 3-Ketoglutaryl-[acp] methyl ester => 3-Hydroxyglutaryl-[acp] methyl ester. 3-Ketoglutaryl-[acp] methyl ester + NADPH + H+ <=> 3-Hydroxyglutaryl-[acp] methyl ester + NADP+ (R10116, EC 1.1.1.100). Catalysed by 3-oxoacyl-[acyl-carrier protein] reductase: IPT68_05560, fabG (IPT68_05785), fabG (IPT68_08280), IPT68_08430, IPT68_29805.
* Glutaryl-[acp] methyl ester => 3-Ketopimeloyl-[acp] methyl ester. Glutaryl-[acp] methyl ester + Malonyl-[acyl-carrier protein] <=> 3-Ketopimeloyl-[acp] methyl ester + CO2 + Acyl-carrier protein (R10119, EC 2.3.1.179). Catalysed by 3-oxoacyl-[acyl-carrier-protein] synthase II: fabF.
* 3-Ketopimeloyl-[acp] methyl ester => 3-Hydroxypimeloyl-[acp] methyl ester. 3-Ketopimeloyl-[acp] methyl ester + NADPH + H+ <=> 3-Hydroxypimeloyl-[acp] methyl ester + NADP+ (R10120, EC 1.1.1.100). Catalysed by 3-oxoacyl-[acyl-carrier protein] reductase: IPT68_05560, fabG, IPT68_08430, IPT68_29805.
* Demethylmenaquinol => Menaquinol. Demethylmenaquinol + S-Adenosyl-L-methionine <=> Menaquinol + S-Adenosyl-L-homocysteine (R09736, EC 2.1.1.163). Catalysed by demethylmenaquinone methyltransferase / 2-methoxy-6-polyprenyl-1,4-benzoquinol methylase: IPT68_20970.
* 4-Hydroxybenzoate + all-trans-Polyprenyl diphosphate => 4-Hydroxy-3-polyprenylbenzoate. all-trans-Polyprenyl diphosphate + 4-Hydroxybenzoate <=> 4-Hydroxy-3-polyprenylbenzoate + Diphosphate (R05000, EC 2.5.1.39). Catalysed by 4-hydroxybenzoate polyprenyltransferase: IPT68_20870.
* 4-Hydroxy-3-polyprenylbenzoate => 2-Polyprenylphenol. 2-Polyprenylphenol + CO2 <=> 4-Hydroxy-3-polyprenylbenzoate (R04985, EC 4.1.1.98). Catalysed by 4-hydroxy-3-polyprenylbenzoate decarboxylase: IPT68_20865; flavin prenyltransferase: IPT68_20880.
* 2-Methoxy-6-all-trans-polyprenyl-1,4-benzoquinol => 5-Methoxy-2-methyl-3-(all-trans-polyprenyl)benzene-1,4-diol. S-Adenosyl-L-methionine + 2-Methoxy-6-all-trans-polyprenyl-1,4-benzoquinol <=> S-Adenosyl-L-homocysteine + 5-Methoxy-2-methyl-3-(all-trans-polyprenyl)benzene-1,4-diol (R09737, EC 2.1.1.201). Catalysed by demethylmenaquinone methyltransferase / 2-methoxy-6-polyprenyl-1,4-benzoquinol methylase: IPT68_20970.
* D-Fructose 6-phosphate => D-Mannose 6-phosphate. D-Mannose 6-phosphate <=> D-Fructose 6-phosphate (R00772, EC 5.3.1.8). Catalysed by mannose-6-phosphate isomerase: manA (IPT68_14630).
* D-Mannose 1-phosphate => GDP-mannose. GTP + D-Mannose 1-phosphate <=> Diphosphate + GDP-mannose (R00885, EC 2.7.7.13). Catalysed by mannose-1-phosphate guanylyltransferase: IPT68_14700.
* 7,8-Dihydroneopterin => 6-(Hydroxymethyl)-7,8-dihydropterin. 7,8-Dihydroneopterin <=> Glycolaldehyde + 6-(Hydroxymethyl)-7,8-dihydropterin (R03504, EC 4.1.2.25). Catalysed by 7,8-dihydroneopterin aldolase/epimerase/oxygenase: folB (IPT68_20295).
* 6-(Hydroxymethyl)-7,8-dihydropterin => Dihydropteroate. 6-(Hydroxymethyl)-7,8-dihydropterin + 4-Aminobenzoate <=> Dihydropteroate + H2O (R03066, EC 2.5.1.15). Catalysed by dihydropteroate synthase: folP (IPT68_20305), folP (IPT68_23640).
* 6-Hydroxymethyl-7,8-dihydropterin diphosphate => Dihydropteroate. 6-Hydroxymethyl-7,8-dihydropterin diphosphate + 4-Aminobenzoate <=> Diphosphate + Dihydropteroate (R03067, EC 2.5.1.15). Catalysed by dihydropteroate synthase: folP.
* Dihydropteroate => Dihydrofolate. ATP + Dihydropteroate + L-Glutamate <=> ADP + Orthophosphate + Dihydrofolate (R02237, EC 6.3.2.12, 6.3.2.17). Catalysed by dihydrofolate synthase / folylpolyglutamate synthase: IPT68_12675.
* D-Glucose 1-phosphate => UDP-glucose. UTP + D-Glucose 1-phosphate <=> Diphosphate + UDP-glucose (R00289, EC 2.7.7.9). Catalysed by UTP--glucose-1-phosphate uridylyltransferase: IPT68_11975, galU (IPT68_15665).
* UDP-glucose => UDP-glucuronate. UDP-glucose + H2O + 2 NAD+ <=> UDP-glucuronate + 2 NADH + 2 H+ (R00286, EC 1.1.1.22). Catalysed by UDPglucose 6-dehydrogenase: IPT68_14765.
* 2-Oxo-3-hydroxy-4-phosphobutanoate <=> O-Phospho-4-hydroxy-L-threonine. O-Phospho-4-hydroxy-L-threonine + 2-Oxoglutarate <=> 2-Oxo-3-hydroxy-4-phosphobutanoate + L-Glutamate (R05085, EC 2.6.1.52). Catalysed by phosphoserine aminotransferase: serC (IPT68_16285).
* Pyridoxine phosphate => Pyridoxal phosphate. Pyridoxine phosphate + Oxygen <=> Hydrogen peroxide + Pyridoxal phosphate (R00278, EC 1.4.3.5). Catalysed by pyridoxamine 5'-phosphate oxidase: IPT68_16080, pdxH (IPT68_16200).
* (2S)-2-Phospholactate => (2S)-Lactyl-2-diphospho-5'-guanosine. (2S)-2-Phospholactate + GTP <=> (2S)-Lactyl-2-diphospho-5'-guanosine + Diphosphate (R09397, EC 2.7.7.68). Catalysed by 2-phospho-L-lactate/phosphoenolpyruvate guanylyltransferase: cofC (IPT68_26420).
* (2S)-Lactyl-2-diphospho-5'-guanosine + 7,8-Didemethyl-8-hydroxy-5-deazariboflavin => Coenzyme F420-0. 7,8-Didemethyl-8-hydroxy-5-deazariboflavin + (2S)-Lactyl-2-diphospho-5'-guanosine <=> Coenzyme F420-0 + GMP (R09398, EC 2.7.8.28). Catalysed by LPPG:FO 2-phospho-L-lactate transferase: IPT68_14685.
* 3-Aminopropanal => beta-Alanine. 3-Aminopropanal + NAD+ + H2O <=> beta-Alanine + NADH + H+ (R00904, EC 1.2.1.3). Catalysed by aldehyde dehydrogenase (NAD+): IPT68_04140, IPT68_07700, IPT68_20205, IPT68_22665, IPT68_29760, IPT68_32295.
* 8-Amino-7-(carboxyamino)nonanoate => Dethiobiotin. 8-Amino-7-(carboxyamino)nonanoate + ATP <=> Dethiobiotin + ADP + Orthophosphate (R12934, EC 6.3.3.3). Catalysed by dethiobiotin synthetase: bioD.
* L-Glutamate => gamma-L-Glutamyl-L-cysteine. ATP + L-Glutamate + L-Cysteine <=> ADP + Orthophosphate + gamma-L-Glutamyl-L-cysteine (R00894, EC 6.3.2.2). Catalysed by glutamate---cysteine ligase: egtA (IPT68_32705).
* D-Ribose 5-phosphate + D-Glyceraldehyde 3-phosphate + L-Glutamine => Pyridoxal phosphate. D-Ribose 5-phosphate + D-Glyceraldehyde 3-phosphate + L-Glutamine <=> Pyridoxal phosphate + L-Glutamate + 3 H2O + Orthophosphate (R10089, EC 4.3.3.6). Catalysed by pyridoxal 5'-phosphate synthase pdxS subunit: pdxS (IPT68_06640); pyridoxal 5'-phosphate synthase pdxT subunit: pdxT (IPT68_06635).
* 7,8-Dihydroneopterin 3'-triphosphate => 7,8-Dihydroneopterin. 7,8-Dihydroneopterin 3'-triphosphate + 3 H2O <=> 7,8-Dihydroneopterin + 3 Orthophosphate (R04620, EC 3.1.3.1). Catalysed by alkaline phosphatase D: IPT68_09670, IPT68_10785.
* Chorismate => 4-Amino-4-deoxychorismate. Chorismate + L-Glutamine <=> 4-Amino-4-deoxychorismate + L-Glutamate (R01716, EC 2.6.1.85). Catalysed by para-aminobenzoate synthetase component II: IPT68_18550; para-aminobenzoate synthetase component I: IPT68_06770.
* Phylloquinone => Phylloquinol. Phylloquinone + NADH + H+ <=> Phylloquinol + NAD+ (R03816, EC 1.6.5.2). Catalysed by NAD(P)H dehydrogenase (quinone): wrbA (IPT68_01050), IPT68_30985; NAD(P)H dehydrogenase (quinone): IPT68_21180.
* Heme => Heme O. Heme + H2O + trans,trans-Farnesyl diphosphate <=> Heme O + Diphosphate (R07411, EC 2.5.1.141). Catalysed by heme o synthase: IPT68_08905.
* Heme O => Heme A. Heme O + H2O + 2 Acceptor <=> Heme A + 2 Reduced acceptor (R07412, EC 1.17.99.9). Catalysed by heme a synthase: IPT68_08885.
* GTP => 7,8-Dihydroneopterin 3'-triphosphate. GTP + H2O <=> 7,8-Dihydroneopterin 3'-triphosphate + Formate (R00424, EC 3.5.4.16). Catalysed by GTP cyclohydrolase IA: folE (IPT68_20280), IPT68_25215.
* 7,8-Dihydroneopterin 3'-triphosphate => 6-Pyruvoyltetrahydropterin. 7,8-Dihydroneopterin 3'-triphosphate <=> 6-Pyruvoyltetrahydropterin + Triphosphate (R04286, EC 4.2.3.12). Catalysed by 6-pyruvoyltetrahydropterin/6-carboxytetrahydropterin synthase: IPT68_25225.
* 4-Methyl-5-(2-phosphooxyethyl)thiazole + 4-Amino-5-hydroxymethyl-2-methylpyrimidine diphosphate => Thiamin monophosphate. 4-Amino-5-hydroxymethyl-2-methylpyrimidine diphosphate + 4-Methyl-5-(2-phosphooxyethyl)thiazole <=> Diphosphate + Thiamin monophosphate (R03223, EC 2.5.1.3). Catalysed by thiamine-phosphate pyrophosphorylase: IPT68_09875.
* Menaquinone => Menaquinol. Menaquinone + H+ + NADH <=> Menaquinol + NAD+ (R02964, EC 1.6.5.2). Catalysed by NAD(P)H dehydrogenase (quinone): wrbA, IPT68_30985; NAD(P)H dehydrogenase (quinone): IPT68_21180.
* NAD+ => NADP+. ATP + NAD+ <=> ADP + NADP+ (R00104, EC 2.7.1.23). Catalysed by NAD+ kinase: IPT68_03550, IPT68_08090.
* Tetrahydrofolate <=> THF-L-glutamate. ATP + Tetrahydrofolate + L-Glutamate <=> ADP + Orthophosphate + THF-L-glutamate (R00942, EC 6.3.2.17). Catalysed by dihydrofolate synthase / folylpolyglutamate synthase: IPT68_12675.
* 4-Amino-5-hydroxymethyl-2-methylpyrimidine => 4-Amino-2-methyl-5-(phosphooxymethyl)pyrimidine. ATP + 4-Amino-5-hydroxymethyl-2-methylpyrimidine <=> ADP + 4-Amino-2-methyl-5-(phosphooxymethyl)pyrimidine (R03471, EC 2.7.1.49). Catalysed by hydroxymethylpyrimidine/phosphomethylpyrimidine kinase: thiD.
* Enzyme N6-(dihydrolipoyl)lysine <=> Enzyme N6-(lipoyl)lysine. Enzyme N6-(dihydrolipoyl)lysine + NAD+ <=> Enzyme N6-(lipoyl)lysine + NADH + H+ (R07618, EC 1.8.1.4). Catalysed by dihydrolipoyl dehydrogenase: lpdA (IPT68_10270), lpdA (IPT68_30195).
* L-Methionine => S-Adenosyl-L-methionine. Orthophosphate + Diphosphate + S-Adenosyl-L-methionine <=> ATP + L-Methionine + H2O (R00177, EC 2.5.1.6). Catalysed by S-adenosylmethionine synthetase: IPT68_06415.
* Nicotinamide => Nicotinate. Nicotinamide + H2O <=> Nicotinate + Ammonia (R01268, EC 3.5.1.19). Catalysed by nicotinamidase/pyrazinamidase: IPT68_14145.
* Nicotinate => Nicotinate D-ribonucleotide. Nicotinate D-ribonucleotide + Diphosphate + ADP + Orthophosphate <=> Nicotinate + 5-Phospho-alpha-D-ribose 1-diphosphate + ATP + H2O + H+ (R01724, EC 6.3.4.21). Catalysed by nicotinate phosphoribosyltransferase: IPT68_01145, IPT68_14140.
* Cob(I)alamin => Cobamide coenzyme. ATP + Cob(I)alamin <=> Triphosphate + Cobamide coenzyme (R01492, EC 2.5.1.17). Catalysed by cob(I)alamin adenosyltransferase: IPT68_25515; cob(I)alamin adenosyltransferase: cobO.
* 3-(4-Hydroxyphenyl)pyruvate => Homogentisate. 3-(4-Hydroxyphenyl)pyruvate + Oxygen <=> Homogentisate + CO2 (R02521, EC 1.13.11.27). Catalysed by 4-hydroxyphenylpyruvate dioxygenase: hppD (IPT68_14190).
* L-Cysteine => [Enzyme]-S-sulfanylcysteine. [Enzyme]-cysteine + L-Cysteine <=> [Enzyme]-S-sulfanylcysteine + L-Alanine (R07460, EC 2.8.1.7). Catalysed by cysteine desulfurase: IPT68_10140, IPT68_26020.
* THF-polyglutamate <=> THF-polyglutamate. ATP + THF-polyglutamate(n) + L-Glutamate <=> ADP + Orthophosphate + THF-polyglutamate(n+1) (R04241, EC 6.3.2.17). Catalysed by dihydrofolate synthase / folylpolyglutamate synthase: IPT68_12675.

Other genes on the map:
* folK (IPT68_20290): 2-amino-4-hydroxy-6-hydroxymethyldihydropteridine diphosphokinase [K00950; EC 2.7.6.3]

This pathway is Biosynthesis of cofactors - Streptomyces chromofuscus.
KEGG pathway schf01240

Modules complete in this genome:
* Adenine ribonucleotide biosynthesis, IMP => ADP,ATP (M00049)
* Pyrimidine ribonucleotide biosynthesis, UMP => UDP/UTP,CDP/CTP (M00052)
* NAD biosynthesis, aspartate => quinolinate => NAD (M00115)
* Pantothenate biosynthesis, valine/L-aspartate => pantothenate (M00119)
* Coenzyme A biosynthesis, pantothenate => CoA (M00120)
* Cobalamin biosynthesis, cobyrinate a,c-diamide => cobalamin (M00122)
* Biotin biosynthesis, pimeloyl-ACP/CoA => biotin (M00123)
* Siroheme biosynthesis, glutamyl-tRNA => siroheme (M00846)
* Lipoic acid biosynthesis, plants and bacteria, octanoyl-ACP => dihydrolipoyl-E2/H (M00881)
* Heme biosynthesis, bacteria, glutamyl-tRNA => coproporphyrin III => heme (M00926)
* Pyridoxal phosphate biosynthesis, R5P + glyceraldehyde-3P + glutamine => pyridoxal-P (M00916)
* Menaquinone biosynthesis, futalosine pathway (M00930)
